Triacylglycerol Degradation TG(20:1(13Z)/22:1(13Z)/22:1(13Z)) (SMP0013906, PW014770)

Organism: Arabidopsis thaliana
Category: Metabolite Pathway / Metabolic

Summary:
In higher plants, the primary seed storage reserve is triacylglycerol rather than carbohydrates. Thus, triacylglycerol degradation is an important pathway from which plants obtain energy for growth. First, triacylglycerol lipase, an enzyme localized to the oil body (storage vacuole) membrane, catalyzes the conversion of a triglyceride into a 1,2-diglyceride. Second, the predicted enzyme diglyceride lipase (coloured orange in the image) is theorized to catalyze the conversion of a 1,2-diglyceride iinto a 2-acylglycerol. Third, a 2-acylglycerol is spontaneously converted into a 1-monoglyceride. Fourth, acylhydrolase catalyzes the conversion of a 1-monoglyceride into glycerol. Fifth, glycerol kinase catalyzes the conversion of glycerol into glycerol 3-phosphate. Sixth, glycerol-3-phosphate dehydrogenase (coloured dark green in the image), localized to the mitochondrial inner membrane, catalyzes the conversion of glycerol 3-phosphate into glycerone phosphate.

Reactions and transport:
1. Water + TG(20:1(13Z)/22:1(13Z)/22:1(13Z)) => DG(20:1(13Z)/22:1(13Z)/0:0) + Hydrogen Ion + Erucic acid; enzyme: triacylglycerol lipase (SDP1); EC 3.1.1.3
2. Water + DG(20:1(13Z)/22:1(13Z)/0:0) => MG(0:0/22:1(13Z)/0:0) + Hydrogen Ion + Paullinic acid; enzyme: diglyceride lipase (?); EC 3.1.1.34/3.1.1.79
3. MG(0:0/22:1(13Z)/0:0) => MG(22:1(13Z)/0:0/0:0); spontaneous
4. Water + MG(22:1(13Z)/0:0/0:0) => Glycerol + Hydrogen Ion + Erucic acid; enzyme: acylhydrolase (DSEL); EC 3.1.1.23
5. Glycerol + Adenosine triphosphate <=> Adenosine diphosphate + Hydrogen Ion + Glycerol 3-phosphate; enzyme: glycerol kinase (NHO1); EC 2.7.1.30
6. Transport: Glycerol 3-phosphate [Cytosol] => Glycerol 3-phosphate [Mitochondrial Inner Membrane]; transporter: glycerol 3-phosphate transporter (?)
7. Glycerol 3-phosphate + an electron-transfer quinone => Glycerone phosphate + electron-transfer quinol; enzyme: glycerol-3-phosphate dehydrogenase (SDP6); EC 1.1.5.3

Linked pathways:
diacylglycerol and triacylglycerol biosynthesis via TG(20:1(13Z)/22:1(13Z)/22:1(13Z))

Proteins:
glycerol kinase (NHO1, Q9M8L4); acylhydrolase (DSEL, O49523); glycerol 3-phosphate transporter (?, Z0Z000); glycerol-3-phosphate dehydrogenase (SDP6, Q9SS48); diglyceride lipase (?, Z0Z000); triacylglycerol lipase (SDP1, Q9LZA6)

Metabolites:
Adenosine diphosphate; Adenosine triphosphate; DG(20:1(13Z)/22:1(13Z)/0:0); Erucic acid; Glycerol; Glycerol 3-phosphate; Glycerone phosphate; Hydrogen Ion; MG(0:0/22:1(13Z)/0:0); MG(22:1(13Z)/0:0/0:0); Paullinic acid; TG(20:1(13Z)/22:1(13Z)/22:1(13Z)); Water; an electron-transfer quinone; electron-transfer quinol

References:
PMID 22303259, PMID 21477884, PMID 14756771, PMID 12586344, PMID 11130712, PMID 27862469, PMID 11130713